One subsystem of GCA_000024265.1 (dienerlab/2026_strain_course), a genome-scale metabolic model of an organism or community that the file does not name: 6 reactions and 2 genes.

1. L-cystathionine cysteine-lyase (deaminating; 2-oxobutanoate-forming), EC 4.4.1.1, 4.4.1.28
   H2O + Cystathionine → NH3 + 2-Oxobutyrate + L-Cysteine  (cytosol)
   Genes: CP001726_1_298 or CP001726_1_488

2. L-Cysteine hydrogen-sulfide-lyase (deaminating; pyruvate-forming), EC 4.4.1.1, 4.4.1.28
   H2O + L-Cysteine → H+ + Pyruvate + NH3 + H2S  (cytosol)
   Genes: CP001726_1_298 or CP001726_1_488

3. L-Cystine L-Cysteine-lyase (deaminating), EC 4.4.1.1, 4.4.1.28
   H2O + L-Cystine ⇌ Pyruvate + NH3 + Thiocysteine  (cytosol)
   Genes: CP001726_1_298 or CP001726_1_488

4. Selenomethionine methanethiol-lyase (deaminating), EC 4.4.1.1, 4.4.1.28
   H2O + Selenomethionine ⇌ NH3 + 2-Oxobutyrate + Methaneselenol  (cytosol)
   Genes: CP001726_1_298 or CP001726_1_488

5. Selenocystathionine Lysteine-lyase (deaminating), EC 4.4.1.1, 4.4.1.28
   H2O + Selenocystathionine ⇌ NH3 + 2-Oxobutyrate + Selenocysteine  (cytosol)
   Genes: CP001726_1_298 or CP001726_1_488

6. 2-Aminobut-2-enoate aminohydrolase (spontaneous), EC 4.4.1.1, 4.4.1.28
   H2O + 2-Aminobut-2-enoate → NH3 + 2-Oxobutyrate  (cytosol)
   Genes: CP001726_1_298 or CP001726_1_488

Subsystem: L-cysteine biosynthesis III (from L-homocysteine)